superpathway of fermentation (Chlamydomonas reinhardtii) in an organism or community that the file does not name
Subsystem of output_orthofinder_from_HS (PaulineGHG/aucomana), a genome-scale metabolic model of an organism or community that the file does not name. It holds 6 reactions and 14 genes.

reaction | equation | compartment | EC | gene rule | PMID
ACETATEKIN-RXN: propionate kinase | ATP + acetate ⇌ ADP + acetyl phosphate | cytosol | - | (c4530) or (c2838) | -
PHOSACETYLTRANS-RXN: phosphate acetyltransferase | phosphate + acetyl-CoA ⇌ acetyl phosphate + CoA | cytosol | - | (c2840) or (c2983) | -
ALCOHOL-DEHYDROG-RXN: alcohol dehydrogenase, iron-containing | ethanol + NAD+ ⇌ acetaldehyde + NADH + H+ | cytosol | - | (c0465) or (c0687) or (c1705) or (c4410) | -
ACETALD-DEHYDROG-RXN: acetaldehyde dehydrogenase | acetaldehyde + CoA + NAD+ ⇌ acetyl-CoA + NADH + H+ | cytosol | - | c1705 | -
PYRUVFORMLY-RXN: formate acetyltransferase | formate + acetyl-CoA ⇌ pyruvate + CoA | cytosol | - | (c0908) or (c3872) or (c4537 and c4910) | -
DLACTDEHYDROGNAD-RXN: D-lactate dehydrogenase | (R)-lactate + NAD+ ⇌ pyruvate + NADH + H+ | cytosol | - | (c2664) or (c1827) | -